D-Alanine metabolism in Campylobacter gracilis
Subsystem of 824.5 (emmamglass/PATHGENN), a genome-scale metabolic model of Campylobacter gracilis. It holds 3 reactions and 3 genes.
The model file names no subsystems; reactions are grouped by the subsystem or pathway that their identifiers have in BiGG, VMH, KEGG or MetaCyc, so a group may be only a fragment of its pathway.
Gene identifiers with a prefix, such as cgra:CGRAC_1638, appear to be sequence matches in KEGG and can belong to other species.

1. ALAR, EC 5.1.1.1
   L-Alanine <=> D-Alanine  (cytosol)
   Genes: cgra:CGRAC_1638

2. D-Alanine Aminotransferase, EC 2.6.1.21
   2-Oxoglutarate + D-Alanine <=> Pyruvate + D-Glutamate  (cytosol)
   Genes: cgra:CGRAC_1036

3. ALAALAr, EC 6.3.2.4
   ATP + 2 D-Alanine => ADP + Phosphate + H+ + Ala-Ala  (cytosol)
   Genes: cgra:CGRAC_1190